RNA polymerase - Streptococcus dysgalactiae subsp. equisimilis 167
KEGG pathway sdq03020
Organism: Streptococcus dysgalactiae subsp. equisimilis 167 (Prokaryotes > Bacteria > Bacilli > Streptococcus)
The steps and any description are KEGG's general ones. This genome's genes are matched to them by orthology.
Class: Genetic Information Processing > Transcription

[Genes]
- rpoB (SDSE167_0138): DNA-directed RNA polymerase subunit beta [K03043; EC 2.7.7.6]
- rpoC (SDSE167_0139): DNA-directed RNA polymerase subunit beta' [K03046; EC 2.7.7.6]
- rpoA (SDSE167_0099): DNA-directed RNA polymerase subunit alpha [K03040; EC 2.7.7.6]
- SDSE167_1755: DNA-directed RNA polymerase subunit omega [K03060; EC 2.7.7.6]
